One subsystem of Path2Models BMID000000140533, a genome-scale metabolic model of Pyrococcus sp. (strain NA2): 3 reactions and 4 genes.
The model assigns no subsystems; reactions are grouped by the KEGG pathway of their KEGG reaction, so a group may be only a fragment of its pathway. Arrows are two-way because the pipeline did not curate directions.

reaction | equation | compartment | EC | gene rule | PMID
L-Glutamine amidohydrolase | H2O + L-glutamine zwitterion ⇌ NH4(+) + L-glutamate | intracellular | 1.4.1.13, 1.4.7.1, 3.5.1.2, 3.5.1.38, 4.3.3.6, 6.3.5.4, 6.3.5.5 | glnA [PNA2_0970] | -
L-glutamate:NAD+ oxidoreductase (deaminating) | H2O + NAD(+) + L-glutamate ⇌ H(+) + NADH(2-) + NH4(+) + 2-oxoglutarate | intracellular | 1.4.1.2, 1.4.1.3, 1.4.1.4 | gdhA [PNA2_0178] or gltA [PNA2_0462] or PNA2_RS07165 [PNA2_1412] or gltA [PNA2_1557] | -
L-Glutamate:NADP+ oxidoreductase (deaminating) | H2O + NADP(+) + L-glutamate ⇌ H(+) + NH4(+) + 2-oxoglutarate + NADPH | intracellular | 1.4.1.13, 1.4.1.2, 1.4.1.3, 1.4.1.4 | gdhA [PNA2_0178] or gltA [PNA2_0462] or PNA2_RS07165 [PNA2_1412] or gltA [PNA2_1557] | -

Genes: gdhA, gltA, PNA2_RS07165, glnA

Subsystem: D-Glutamine and D-glutamate metabolism